INTRACELLULAR SOURCE/SINK in an organism or community that the file does not name
Subsystem of Reduced_model_CF_ZeLa_P2_Bio147 (LewisLabUCSD/iCHO3K), a genome-scale metabolic model of an organism or community that the file does not name. It holds 5 reactions.

Boundary reactions, endoplasmic reticulum, both ways: glycophosphatidylinositol (gpi)-anchored protein precursor; protein-linked asparagine residue (n-glycosylation site).

Boundary reactions, Golgi apparatus, both ways: protein-linked serine or threonine residue (o-glycosylation site).

Boundary reactions, cytosol, both ways: tyr-194 of apo-glycogenin protein (primer for glycogen synthesis).

Boundary reactions, nucleus, leaves the system: dna cytosine.